One subsystem of E. coli iJR904 (bioasp/meneco-pp), a genome-scale metabolic model of an organism or community that the file does not name: 16 reactions.
The model file names no subsystems; reactions are grouped by the subsystem or pathway that their identifiers have in BiGG, VMH, KEGG or MetaCyc, so a group may be only a fragment of its pathway.

reaction | equation | compartment | EC | gene rule | PMID
Anthranilate synthase | Chorismate + gln-L → Pyruvate + H+ + glu-L + Anthranilate | cytosol | 4.1.3.27 | - | -
Anthranilate phosphoribosyltransferase | Anthranilate + 5-Phospho-alpha-D-ribose 1-diphosphate → N-(5-Phospho-D-ribosyl)anthranilate + Diphosphate | cytosol | 2.4.2.18 | - | -
Phosphoribosylanthranilate isomerase (irreversible) | N-(5-Phospho-D-ribosyl)anthranilate → 1-(2-Carboxyphenylamino)-1-deoxy-D-ribulose 5-phosphate | cytosol | 5.3.1.24 | - | -
Phenylalanine transaminase | 2-Oxoglutarate + phe-L ⇌ glu-L + Phenylpyruvate | cytosol | 2.6.1.1, 2.6.1.5, 2.6.1.57 | - | -
Tyrosine transaminase | 2-Oxoglutarate + tyr-L ⇌ glu-L + 3-(4-Hydroxyphenyl)pyruvate | cytosol | 2.6.1.1, 2.6.1.5, 2.6.1.57 | - | -
Tryptophanase (L-tryptophan) | H2O + trp-L ⇌ Pyruvate + Indole + Ammonium | cytosol | 4.1.99.1 | - | -
Tryptophan synthase (indole) | Indole + ser-L → trp-L + H2O | cytosol | 4.2.1.122, 4.2.1.20 | - | -
Chorismate mutase | Chorismate → Prephenate | cytosol | 5.4.99.5 | - | -
Prephenate dehydratase | H+ + Prephenate → CO2 + Phenylpyruvate + H2O | cytosol | 4.2.1.51, 4.2.1.91 | - | -
3-deoxy-D-arabino-heptulosonate 7-phosphate synthetase | D-Erythrose 4-phosphate + H2O + Phosphoenolpyruvate → Phosphate + 2-Dehydro-3-deoxy-D-arabino-heptonate 7-phosphate | cytosol | 2.5.1.54 | - | -
3-dehydroquinate synthase | 2-Dehydro-3-deoxy-D-arabino-heptonate 7-phosphate → Phosphate + 3-Dehydroquinate | cytosol | 4.2.3.4 | - | -
Shikimate dehydrogenase | 3-Dehydroshikimate + H+ + NADPH ⇌ Shikimate + NADP+ | cytosol | 1.1.1.25, 1.1.1.282 | - | -
Shikimate kinase | ATP C10H12N5O13P3 + Shikimate → ADP C10H12N5O10P2 + H+ + Shikimate 5-phosphate | cytosol | 2.7.1.71 | - | -
3-phosphoshikimate 1-carboxyvinyltransferase | Phosphoenolpyruvate + Shikimate 5-phosphate ⇌ Phosphate + 5-O-(1-Carboxyvinyl)-3-phosphoshikimate | cytosol | 2.5.1.19 | - | -
Tryptophan synthase (indoleglycerol phosphate) | C'-(3-Indolyl)-glycerol 3-phosphate + ser-L → trp-L + H2O + Glyceraldehyde 3-phosphate | cytosol | 4.2.1.20 | - | -
Tryptophan synthase (indoleglycerol phosphate) | C'-(3-Indolyl)-glycerol 3-phosphate → Indole + Glyceraldehyde 3-phosphate | cytosol | 4.1.2.8, 4.2.1.20 | - | -

Subsystem: Tyrosine, Tryptophan, and Phenylalanine Metabolism